One subsystem of mitoMAP (StochasticBiology/MROs), a genome-scale metabolic model of Mus musculus: 4 reactions and 8 genes.

- L-Histidine -> Ammonia + Urocanate in the cytosol. HISD L-Histidine --> Urocanate + Ammonia (EC 4.3.1.3), encoded by Hal or ENSG00000084110.
- H2O + Urocanate -> 4-Imidazolone-5-propanoate in the cytosol. URCN Urocanate + H2O --> 4-Imidazolone-5-propanoate (EC 4.2.1.49), encoded by Uroc1 or ENSG00000159650.
- H2O + 4-Imidazolone-5-propanoate -> H + N-Formimino-L-glutamate in the cytosol. IZPN 4-Imidazolone-5-propanoate + H2O --> N-Formimino-L-glutamate (EC 3.5.2.7), encoded by Amdhd1 or ENSG00000139344.
- H + Tetrahydrofolate + N-Formimino-L-glutamate <-> L-Glutamate + 5-Formiminotetrahydrofolate in the cytosol. GluForTx 5-Formiminotetrahydrofolate + L-Glutamate --> Tetrahydrofolate + N-Formimino-L-glutamate (EC 2.1.2.5), encoded by Ftcd or ENSG00000160282.

Subsystem: Histidine degradation